Lipopolysaccharide biosynthesis in an organism or community that the file does not name
Subsystem of 1496.3137.PATRIC.KEGGprot.bhi (csbl/cdifficile_diet_interactions), a genome-scale metabolic model of an organism or community that the file does not name. It holds 4 reactions and 4 genes.
The model file names no subsystems; reactions are grouped by the subsystem or pathway that their identifiers have in BiGG, VMH, KEGG or MetaCyc, so a group may be only a fragment of its pathway.
The model names genes by KEGG entries, such as btrh:F543_17070. These are probably homologs, not this organism's own genes.

1. Endotoxin Synthesis (myristoyl transferase), EC 2.3.1.-
   kdo2-lipid a + ACP <=> Lauroyl-KDO2-lipid IV(A) + Myristoyl-ACP  (cytosol)
   Genes: btrh:F543_17070

2. Udp-2,3-Bis(3-Hydroxytetradecanoyl)Glucosamine:2,3-Bis-(3-Hydroxytetradecanoyl)-Alpha-D-Glucosaminyl-1-Phosphate 2,3-Bis(3-Hydroxytetradecanoyl)-Glucosaminyltransferase, EC 2.4.1.182
   UDP-2,3-bis(3-hydroxytetradecanoyl)glucosamine + Lipid X <=> Lipid A disaccharide + UDP  (cytosol)
   Genes: bacc:BRDCF_p905

3. 3-Deoxy-Manno-Octulosonate-8-Phosphatase, EC 3.1.3.45
   3-Deoxy-D-manno-octulosonate8-phosphate + H2O => Phosphate + KDO  (cytosol)
   Genes: era:ERE_05920

4. CTP:3-deoxy-D-manno-octulosonate cytidylyltransferase, EC 2.7.7.38
   KDO + CTP => CMP-KDO + PPi + H+  (cytosol)
   Genes: cmed:FE773_05215